One subsystem of YT_bin_42_pep (JianfengLiu1/Biohydrogen_GEMs_iMeta), a genome-scale metabolic model of an organism or community that the file does not name: 20 reactions and 9 genes.
The model file names no subsystems; reactions are grouped by the subsystem or pathway that their identifiers have in BiGG, VMH, KEGG or MetaCyc, so a group may be only a fragment of its pathway.

- Coprogen unloaded (no Fe(III)) + Iron (Fe3+) => Coprogen in the extracellular space. Coprogen Fe-loading reaction (spontaneaous), spontaneous (no gene).
- 2-3-dihydroxybenzoylserine trimer + Iron (Fe3+) => 2-3-dihydroxybenzoylserine trimer-Fe-III in the extracellular space. 23dhbsz3 Fe III sequestration, spontaneous (no gene).
- 2 Citrate + Iron (Fe3+) => Fe(III)dicitrate in the extracellular space. Dicitrate Fe(III) binding (spontaneous), spontaneous (no gene).
- Iron (Fe3+) + Fe(III)hydoxamate, unloaded => Fe(III)hydroxamate in the extracellular space. Fe(III) hydroxamate Fe-loading reaction (spontaneaous), spontaneous (no gene).
- Enterochelin + Iron (Fe3+) => Fe-enterobactin in the extracellular space. Enterobactin Fe(III) binding (spontaneous), spontaneous (no gene).
- Iron (Fe3+) + Ferroxamine minus Fe(3) => Generic ferrioxamine-Fe-III in the extracellular space. Ferroxamine Fe3-loading reaction (spontaneous), spontaneous (no gene).
- Hydrogen sulfide + 2 O2 => 2 H+ + Sulfate in the cytosol. Hydrogen sulfide oxidation, spontaneous (no gene).
- Ammonium [periplasm] <=> Ammonium [cytosol]. Ammonia reversible transport (periplasm), spontaneous (no gene).
- Nitric oxide [periplasm] <=> Nitric oxide [cytosol]. NO transport (diffusion), spontaneous (no gene).
- O2 [periplasm] <=> O2 [cytosol]. O2 transport via diffusion (periplasm), spontaneous (no gene).
- H+ [periplasm] + Phosphate [periplasm] => H+ [cytosol] + Phosphate [cytosol]. Phosphate reversible transport via symport (periplasm), encoded by YT_bin_42_GM001506.
- ATP [cytosol] + H2O [cytosol] + Phosphate [periplasm] => ADP [cytosol] + H+ [cytosol] + 2 Phosphate [cytosol]. Phosphate transport via ABC system (uptake, periplasm) (EC 3.6.3.27), encoded by YT_bin_42_GM000367.
- Selenite [extracellular space] <=> Selenite [cytosol]. Selenite transport via diffusion, cytosol, no gene assigned.
- ATP [cytosol] + H2O [cytosol] + Selenate [periplasm] => ADP [cytosol] + H+ [cytosol] + Phosphate [cytosol] + Selenate [cytosol]. Selenatenate transport via ABC system (periplasm), encoded by YT_bin_42_GM000134 or YT_bin_42_GM000281.
- Menaquinol 8 + Selenate => H2O + Menaquinone 8 + Selenite in the cytosol. Selenate reductase, encoded by YT_bin_42_GM001621.
- ATP [cytosol] + H2O [cytosol] + Thiosulfate [periplasm] => ADP [cytosol] + H+ [cytosol] + Phosphate [cytosol] + Thiosulfate [cytosol]. Thiosulfate transport via ABC system (periplasm) (EC 3.6.3.25), encoded by YT_bin_42_GM000134.
- ATP [cytosol] + Cadmium [cytosol] + H2O [cytosol] => ADP [cytosol] + Cadmium [periplasm] + H+ [cytosol] + Phosphate [cytosol]. Cadmium (Cd+2) ABC transporter (periplasm) (EC 3.6.3.3, 3.6.3.46), encoded by YT_bin_42_GM000362.
- Cadmium [periplasm] => Cadmium [cytosol]. Cadmium (+2) transport in via permease (no H+), no gene assigned.
- ATP [cytosol] + H2O [cytosol] + Zinc [cytosol] => ADP [cytosol] + H+ [cytosol] + Phosphate [cytosol] + Zinc [periplasm]. Zinc (Zn+2) ABC transporter, efflux (periplasm) (EC 3.6.3.5), encoded by YT_bin_42_GM000362.
- ATP [cytosol] + H2O [cytosol] + Zinc [periplasm] => ADP [cytosol] + H+ [cytosol] + Phosphate [cytosol] + Zinc [cytosol]. Zinc (Zn+2) transport via ABC system (periplasm) (EC 3.6.3.5), encoded by YT_bin_42_GM001499 and YT_bin_42_GM001500 and YT_bin_42_GM001501.

Subsystem: Inorganic Ion Transport and Metabolism